# Carotenoid biosynthesis - Pseudomonas putida H8234
KEGG pathway pput00906
Organism: Pseudomonas putida H8234 (Prokaryotes > Bacteria > other Gammaproteobacteria > Pseudomonas)
Derived from the reference map by orthology, which does not show that the pathway is active here.
Class: Metabolism > Metabolism of terpenoids and polyketides

## Zeaxanthin biosynthesis, lycopene => beta-carotene => zeaxanthin (module M01045, partly present)
Step 1: Lycopene => gamma-Carotene. Reaction R05341. No gene is listed for this step.
Step 2: gamma-Carotene => beta-Carotene. Reaction R03824. No gene is listed for this step.
Step 3: beta-Carotene => beta-Cryptoxanthin. beta-Carotene + 2 Reduced ferredoxin + H+ + Oxygen <=> beta-Cryptoxanthin + 2 Oxidized ferredoxin + H2O (R07558, EC 1.14.15.24). Catalysed by beta-carotene 3-hydroxylase: L483_17455.
Step 4: beta-Cryptoxanthin => Zeaxanthin. beta-Cryptoxanthin + 2 Reduced ferredoxin + H+ + Oxygen <=> Zeaxanthin + 2 Oxidized ferredoxin + H2O (R07559, EC 1.14.15.24). Catalysed by beta-carotene 3-hydroxylase: L483_17455.

## Further reactions
* alpha-Carotene => Zeinoxanthin. alpha-Carotene + 2 Reduced ferredoxin + H+ + Oxygen <=> Zeinoxanthin + 2 Oxidized ferredoxin + H2O (R07530, EC 1.14.15.24). Catalysed by beta-carotene 3-hydroxylase: L483_17455.
* Canthaxanthin => Phoenicoxanthin. Canthaxanthin + 2 Reduced ferredoxin + H+ + Oxygen <=> Phoenicoxanthin + 2 Oxidized ferredoxin + H2O (R07568, EC 1.14.15.24). Catalysed by beta-carotene 3-hydroxylase: L483_17455.
* Phoenicoxanthin => Astaxanthin. Phoenicoxanthin + 2 Reduced ferredoxin + H+ + Oxygen <=> Astaxanthin + 2 Oxidized ferredoxin + H2O (R07572, EC 1.14.15.24). Catalysed by beta-carotene 3-hydroxylase: L483_17455.
* alpha-Cryptoxanthin => Lutein. alpha-Cryptoxanthin + 2 Reduced ferredoxin + H+ + Oxygen <=> Lutein + 2 Oxidized ferredoxin + H2O (R07851, EC 1.14.15.24). Catalysed by beta-carotene 3-hydroxylase: L483_17455.
* Echinenone => 3'-Hydroxyechinenone. Echinenone + 2 Reduced ferredoxin + H+ + Oxygen <=> 3'-Hydroxyechinenone + 2 Oxidized ferredoxin + H2O (R07561, EC 1.14.15.24). Catalysed by beta-carotene 3-hydroxylase: L483_17455.
* 3'-Hydroxyechinenone => Adonixanthin. 3'-Hydroxyechinenone + 2 Reduced ferredoxin + H+ + Oxygen <=> Adonixanthin + 2 Oxidized ferredoxin + H2O (R07569, EC 1.14.15.24). Catalysed by beta-carotene 3-hydroxylase: L483_17455.
* Echinenone => 3-Hydroxyechinenone. Echinenone + 2 Reduced ferredoxin + H+ + Oxygen <=> 3-Hydroxyechinenone + 2 Oxidized ferredoxin + H2O (R07562, EC 1.14.15.24). Catalysed by beta-carotene 3-hydroxylase: L483_17455.
* 3-Hydroxyechinenone => Adonixanthin. 3-Hydroxyechinenone + 2 Reduced ferredoxin + H+ + Oxygen <=> Adonixanthin + 2 Oxidized ferredoxin + H2O (R07570, EC 1.14.15.24). Catalysed by beta-carotene 3-hydroxylase: L483_17455.
